Fatty acid activation in an organism or community that the file does not name
Subsystem of bin_38 (hariszaf/microbetag), a genome-scale metabolic model of an organism or community that the file does not name. It holds 7 reactions and 1 gene.
The model file names no subsystems; reactions are grouped by the subsystem or pathway that their identifiers have in BiGG, VMH, KEGG or MetaCyc, so a group may be only a fragment of its pathway.

- ATP + CoA + Hexadecanoate (n-C16:0) -> AMP + Palmitoyl-CoA (n-C16:0CoA) + Diphosphate in the cytosol. Fatty acid  CoA ligase  hexadecanoate (EC 6.2.1.3), encoded by bin_38_peg_2165.
- ATP + CoA + Hexadecenoate (n-C16:1) -> AMP + Hexadecenoyl-CoA (n-C16:1CoA) + Diphosphate in the cytosol. Fatty acid  CoA ligase  hexadecenoate, encoded by bin_38_peg_2165.
- ATP + CoA + Octadecanoate (n-C18:0) -> AMP + Diphosphate + Stearoyl-CoA (n-C18:0CoA) in the cytosol. Fatty acid  CoA ligase  octadecanoate (EC 6.2.1.3), encoded by bin_38_peg_2165.
- ATP + CoA + Octadecenoate (n-C18:1) -> AMP + Octadecenoyl-CoA (n-C18:1CoA) + Diphosphate in the cytosol. Fatty acid  CoA ligase  octadecenoate, encoded by bin_38_peg_2165.
- ATP + CoA + Vaccenic acid -> AMP + Diphosphate + Vaccenyl coenzyme A in the cytosol. Fatty-acid--CoA ligase, encoded by bin_38_peg_2165.
- ATP + CoA + Linoleic acid (all cis C18:2) n-6 -> AMP + Linoleic coenzyme A + Diphosphate in the cytosol. Linoleic acid:CoA ligase (AMP-forming) (EC 6.2.1.3), encoded by bin_38_peg_2165.
- ATP + CoA + Octanoate (n-C8:0) -> AMP + Octanoyl-CoA (n-C8:0CoA) + Diphosphate in the cytosol. Fatty-acid--CoA ligase (octanoate) (EC 6.2.1.3), encoded by bin_38_peg_2165.